workspaceFinalTests12thSep (franciscozorrilla/Chalmers-iGEM2018): Ubiquinone and other terpenoid-quinone biosynthesis
Organism: an organism or community that the file does not name
10 reactions and 11 genes.

reaction | equation | compartment | EC | gene rule | PMID
r_0022: 2-hexaprenyl-6-methoxyphenol monooxygenase | 2-hexaprenyl-6-methoxyphenol + oxygen => 2-hexaprenyl-6-methoxy-1,4-benzoquinone + H2O | system | 1.14.13.-, 2.1.1.114, 2.1.1.201, 2.1.1.64, 2.7.-.- | KQC44776.1 and KQC43980.1 and KQC43651.1 and KQC42305.1 and KQC41668.1 and KQC41227.1 and KQC41031.1 | -
r_0021: 2-hexaprenyl-6-methoxy-1,4-benzoquinone methyltransferase | 2-hexaprenyl-6-methoxy-1,4-benzoquinone + S-adenosyl-L-methionine => 2-hexaprenyl-6-methoxy-3-methyl-1,4-benzoquinone + H+ + S-adenosyl-L-homocysteine | system | 1.14.13.-, 2.1.1.114, 2.1.1.201, 2.1.1.64, 2.7.-.- | KQC44776.1 and KQC43980.1 and KQC43651.1 and KQC42305.1 and KQC41668.1 and KQC41227.1 and KQC41031.1 | -
r_0963: quinone oxidoreductase | 2-hexaprenyl-6-methoxy-3-methyl-1,4-benzoquinone + H+ + NADH + oxygen => 2-hexaprenyl-5-hydroxy-6-methoxy-3-methyl-1,4-benzoquinone + H2O + NAD | system | 1.14.13.-, 2.1.1.114, 2.1.1.201, 2.1.1.64, 2.7.-.- | KQC44776.1 and KQC43980.1 and KQC43651.1 and KQC42305.1 and KQC41668.1 and KQC41227.1 and KQC41031.1 | -
r_0532: hexaprenyldihydroxybenzoate methyltransferase | 2-hexaprenyl-5-hydroxy-6-methoxy-3-methyl-1,4-benzoquinone + H+ + S-adenosyl-L-methionine => S-adenosyl-L-homocysteine + ubiquinol-6 | system | 1.14.13.-, 2.1.1.114, 2.1.1.201, 2.1.1.64, 2.7.-.- | KQC44776.1 and KQC43980.1 and KQC43651.1 and KQC42305.1 and KQC41668.1 and KQC41227.1 and KQC41031.1 | -
r_0555: hydroxybenzoate octaprenyltransferase | 4-hydroxybenzoate + hexaprenyl diphosphate => 3-hexaprenyl-4-hydroxybenzoic acid + diphosphate | system | 2.5.1.39 | KQC41312.1 | -
r_0985: S-adenosyl-L-methionine:3-hexaprenyl-4,5-dihydroxylate O-methyltransferase | 3-hexaprenyl-4,5-dihydroxybenzoic acid + S-adenosyl-L-methionine => 3-hexaprenyl-4-hydroxy-5-methoxybenzoic acid + H+ + S-adenosyl-L-homocysteine | system | 1.14.13.-, 2.1.1.114, 2.1.1.201, 2.1.1.64, 2.7.-.- | KQC44776.1 and KQC43980.1 and KQC43651.1 and KQC42305.1 and KQC41668.1 and KQC41227.1 and KQC41031.1 | -
r_0018: 2-aminoadipate transaminase | 2-oxoadipic acid + L-glutamate <=> 2-oxoglutarate + L-2-aminoadipate | system | 2.6.1.39, 2.6.1.57, 2.6.1.7 | KQC43024.1 or KQC44052.1 or KQC44463.1 | -
r_0851: phenylalanine transaminase | 2-oxoglutarate + L-phenylalanine <=> keto-phenylpyruvate + L-glutamate | system | 2.6.1.39, 2.6.1.57 | KQC44052.1 | -
r_1063: tyrosine transaminase | 3-(4-hydroxyphenyl)pyruvate + L-glutamate <=> 2-oxoglutarate + L-tyrosine | system | 2.6.1.39, 2.6.1.57 | KQC44052.1 | -
r_1056: tryptophan transaminase | 2-oxoglutarate + L-tryptophan => indole-3-pyruvate + L-glutamate | system | 2.6.1.39, 2.6.1.57 | KQC44052.1 | -